Path2Models BMID000000140782: Glycine, serine and threonine metabolism
Organism: Halomonas elongata (strain ATCC 33173 / DSM 2581 / NBRC 15536 / NCIMB 2198 / 1H9)
42 reactions and 82 genes.
The model assigns no subsystems; reactions are grouped by the KEGG pathway of their KEGG reaction, so a group may be only a fragment of its pathway. Arrows are two-way because the pipeline did not curate directions.

1. Ectoine hydro-lyase (MNXR11716_i), EC 4.2.1.108
   H2O + ectoine zwitterion <-> N(4)-acetyl-L-2,4-diaminobutyric acid zwitterion  (intracellular)
   Genes: HELO_RS08695 or MetaCyc_GJEE_1640_MONOMER

2. L-2,4-diaminobutyrate acetyltransferase (MNXR17043_i), EC 2.3.1.178
   H(+) + CoA + N(4)-acetyl-L-2,4-diaminobutyric acid zwitterion <-> acetyl-CoA(4-) + L-2,4-diazaniumylbutyrate  (intracellular)
   Genes: ectA or MetaCyc_GJEE_1638_MONOMER

3. L-2,4-diaminobutyrate:2-oxoglutarate 4-aminotransferase (MNXR30981_i), EC 2.6.1.-, 2.6.1.76
   2-oxoglutarate + L-2,4-diazaniumylbutyrate <-> L-aspartate 4-semialdehyde + L-glutamate  (intracellular)
   Genes: ectB or HELO_RS14610 or MetaCyc_GJEE_1639_MONOMER

4. L-Aspartate-4-semialdehyde:NADP+ oxidoreductase (phosphorylating) (MNXR832_i), EC 1.2.1.11
   H(+) + 4-phosphonato-L-aspartic acid(2-) + NADPH <-> L-aspartate 4-semialdehyde + NADP(+) + phosphate  (intracellular)
   Genes: asd or MetaCyc_GJEE_1280_MONOMER

5. L-Homoserine:NAD+ oxidoreductase (MNXR3044_i), EC 1.1.1.3
   H(+) + NADH(2-) + L-aspartate 4-semialdehyde <-> L-homoserine zwitterion + NAD(+)  (intracellular)
   Genes: HELO_RS15605

6. ATP:L-homoserine O-phosphotransferase (MNXR3047_i), EC 2.7.1.39
   H(+) + O-phosphonato-L-homoserine(2-) + ADP <-> ATP + L-homoserine zwitterion  (intracellular)
   Genes: HELO_RS16380 or MetaCyc_GJEE_3076_MONOMER

7. L-homoserine:NADP+ oxidoreductase (MNXR3045_i), EC 1.1.1.3
   H(+) + L-aspartate 4-semialdehyde + NADPH <-> L-homoserine zwitterion + NADP(+)  (intracellular)
   Genes: HELO_RS15605 or MetaCyc_GJEE_2928_MONOMER

8. p-Cumic alcohol:NADP+ oxidoreductase (MNXR947_i), EC 1.2.1.8
   H2O + betaine aldehyde + NADP(+) <-> 2 H(+) + betaine + NADPH  (intracellular)
   Genes: betB

9. p-cumic alcohol:NAD+ oxidoreductase (MNXR946_i), EC 1.2.1.3, 1.2.1.8
   H2O + betaine aldehyde + NAD(+) <-> 2 H(+) + NADH(2-) + betaine  (intracellular)
   Genes: betB or MetaCyc_GJEE_303_MONOMER or MetaCyc_GJEE_888_MONOMER or MetaCyc_GJEE_1819_MONOMER

10. Trimethylaminoacetate:L-homosysteine S-methyltransferase (MNXR949_i), EC 2.1.1.5
   homocysteine zwitterion + betaine <-> N,N-dimethylglycine zwitterion + L-methionine zwitterion  (intracellular)
   Genes: metH or metE or HELO_RS18610

11. 3-Phospho-D-glycerate:NAD+ 2-oxidoreductase (MNXR4184_i), EC 1.1.1.95
   H(+) + NADH(2-) + 3-phospho-hydroxypyruvate <-> 3-phospho-D-glycerate + NAD(+)  (intracellular)
   Genes: serA or MetaCyc_GJEE_81_MONOMER or MetaCyc_GJEE_2735_MONOMER

12. 2-Phospho-D-glycerate 2,3-phosphomutase (MNXR4195_i), EC 5.4.2.1, 5.4.2.4
   3-phospho-D-glycerate <-> 2-phospho-D-glycerate  (intracellular)
   Genes: gpmI or HELO_RS11095 or MetaCyc_GJEE_30_MONOMER or MetaCyc_GJEE_848_MONOMER

13. ATP:(R)-glycerate 2-phosphotransferase (MNXR2757_i), EC 2.7.1.165, 2.7.1.31
   H(+) + 2-phospho-D-glycerate + ADP <-> D-glycerate + ATP  (intracellular)
   Genes: MetaCyc_GJEE_621_MONOMER

14. D-Glycerate:NAD+ 2-oxidoreductase (MNXR2769_i), EC 1.1.1.26, 1.1.1.29, 1.1.1.79, 1.1.1.81
   H(+) + NADH(2-) + 3-hydroxypyruvate <-> D-glycerate + NAD(+)  (intracellular)
   Genes: HELO_RS08525 or HELO_RS03185 or HELO_RS14640 or MetaCyc_GJEE_1606_MONOMER

15. D-Glycerate:NADP+ 2-oxidoreductase (MNXR3016_i), EC 1.1.1.79, 1.1.1.81, 1.1.1.92
   H(+) + 3-hydroxypyruvate + NADPH <-> D-glycerate + NADP(+)  (intracellular)
   Genes: HELO_RS03185 or HELO_RS14640 or HELO_RS08525 or MetaCyc_GJEE_621_MONOMER

16. ATP:(R)-glycerate 3-phosphotransferase (MNXR2756_i), EC 2.7.1.31
   H(+) + 3-phospho-D-glycerate + ADP <-> D-glycerate + ATP  (intracellular)
   Genes: MetaCyc_GJEE_621_MONOMER

17. R08558 (MNXR18214_i), EC 1.1.1.-, 1.1.1.1
   H(+) + betaine aldehyde + NADPH <-> NADP(+) + choline  (intracellular)
   Genes: betA or HELO_RS12315

18. choline:acceptor 1-oxidoreductase (MNXR56289_i), EC 1.1.99.1
   choline + an oxidized electron acceptor <-> AH2 + betaine aldehyde  (intracellular)
   Genes: betA or HELO_RS12315 or MetaCyc_GJEE_887_MONOMER or MetaCyc_GJEE_2300_MONOMER

19. R08557 (MNXR1151_i), EC 1.1.1.-, 1.1.1.1, 1.1.99.1
   H(+) + NADH(2-) + betaine aldehyde <-> NAD(+) + choline  (intracellular)
   Genes: betA or HELO_RS12315

20. dihydrolipoylprotein:NAD+ oxidoreductase (MNXR2572_i), EC 1.8.1.4
   H(+) + NADH(2-) + lipoylprotein <-> dihydrolipoylprotein + NAD(+)  (intracellular)
   Genes: lpdA

21. S-aminomethyldihydrolipoylprotein:(6S)-tetrahydrofolate aminomethyltransferase (ammonia-forming) (MNXR55550_i), EC 2.1.2.10
   NH4(+) + dihydrolipoylprotein + (6R)-5,10-methylenetetrahydrofolate <-> (6S)-5,6,7,8-tetrahydrofolate + S(8)-aminomethyldihydrolipoylprotein  (intracellular)
   Genes: HELO_RS03560 or gcvT or glyA

22. glycine:lipoylprotein oxidoreductase (decarboxylating and acceptor-aminomethylating) (MNXR55549_i), EC 1.4.4.2
   CO(2) + S(8)-aminomethyldihydrolipoylprotein <-> glycine + lipoylprotein  (intracellular)
   Genes: gcvP

23. sarcosine:oxygen oxidoreductase (demethylating) (MNXR4772_i), EC 1.5.3.1
   H2O + sarcosine + dioxygen <-> hydrogen peroxide + glycine + formaldehyde  (intracellular)
   Genes: HELO_RS13445 or HELO_RS13450 or HELO_RS13455 or HELO_RS13460 or MetaCyc_GJEE_2505_MONOMER or MetaCyc_GJEE_2506_MONOMER or MetaCyc_GJEE_2507_MONOMER or MetaCyc_GJEE_2508_MONOMER

24. sarcosine:electron-transfer flavoprotein oxidoreductase (demethylating) (MNXR59169_i), EC 1.5.8.3
   H2O + Electron-transferring flavoprotein + sarcosine <-> a reduced electron-transfer flavoprotein + glycine + formaldehyde  (intracellular)
   Genes: HELO_RS13445 or HELO_RS13450 or HELO_RS13455 or HELO_RS13460

25. 5,10-Methylenetetrahydrofolate:glycine hydroxymethyltransferase (MNXR2619_i), EC 2.1.2.1
   (6R)-5,10-methylenetetrahydrofolate + H2O + glycine <-> L-serine + (6S)-5,6,7,8-tetrahydrofolate  (intracellular)
   Genes: glyA or HELO_RS03560 or gcvT or MetaCyc_GJEE_2509_MONOMER or MetaCyc_GJEE_2666_MONOMER

26. O-phospho-L-serine phosphohydrolase (MNXR4486_i), EC 3.1.3.2, 3.1.3.26, 3.1.3.3, 3.1.3.8
   H2O + O-phospho-L-serine <-> L-serine + phosphate  (intracellular)
   Genes: serB or MetaCyc_GJEE_744_MONOMER

27. L-serine ammonia-lyase (MNXR4812_i), EC 4.2.1.13, 4.3.1.15, 4.3.1.17, 4.3.1.19
   NH4(+) + pyruvate <-> L-serine  (intracellular)
   Genes: HELO_RS13565 or ilvA or HELO_RS12365 or eutB or MetaCyc_GJEE_2528_MONOMER

28. CDP-diacylglycerol:L-serine 3-phosphatidyltransferase (MNXR58187_i), EC 2.7.8.8
   H(+) + CMP + 3-sn-phosphatidyl-L-serine <-> a CDP-diacylglycerol + L-serine  (intracellular)
   Genes: pssA or MetaCyc_GJEE_348_MONOMER

29. L-serine hydro-lyase [adding 1-C-(indol-3-yl)glycerol 3-phosphate; L-tryptophan and glyceraldehyde-3-phosphate-forming] (MNXR5139_i), EC 4.2.1.20
   H2O + D-glyceraldehyde 3-phosphate + L-tryptophan zwitterion <-> L-serine + (1S,2R)-1-C-(indol-3-yl)glycerol 3-phosphate(2-)  (intracellular)
   Genes: trpB or trpA or trpB or trpA or MetaCyc_GJEE_1283_MONOMER or MetaCyc_GJEE_1284_MONOMER or MetaCyc_GJEE_3408_MONOMER or MetaCyc_GJEE_3409_MONOMER

30. L-Serine:glyoxylate aminotransferase (MNXR5465_i), EC 2.6.1.45
   L-serine + glyoxylate <-> glycine + 3-hydroxypyruvate  (intracellular)
   Genes: glyA or MetaCyc_GJEE_2208_MONOMER

31. glycine:oxygen oxidoreductase (deaminating) (MNXR2774_i), EC 1.4.3.19, 1.4.3.3
   H2O + glycine + dioxygen <-> NH4(+) + hydrogen peroxide + glyoxylate  (intracellular)
   Genes: MetaCyc_GJEE_336_MONOMER

32. L-threonine ammonia-lyase (2-oxobutanoate-forming) (MNXR5058_i), EC 4.3.1.19
   NH4(+) + 2-oxobutanoate <-> L-threonine zwitterion  (intracellular)
   Genes: ilvA or HELO_RS12365 or eutB or MetaCyc_GJEE_21_MONOMER or MetaCyc_GJEE_2310_MONOMER or MetaCyc_GJEE_2728_MONOMER

33. O-phospho-L-homoserine phosphate-lyase (adding water;L-threonine-forming) (MNXR5064_i), EC 4.2.3.1, 4.2.99.2
   O-phosphonato-L-homoserine(2-) + H2O <-> L-threonine zwitterion + phosphate  (intracellular)
   Genes: thrC or MetaCyc_GJEE_2927_MONOMER

34. L-threonine:NAD+ oxidoreductase (MNXR5057_i), EC 1.1.1.103
   2 H(+) + NADH(2-) + L-2-amino-3-oxobutanoate <-> L-threonine zwitterion + NAD(+)  (intracellular)

35. L-Aspartate-4-semialdehyde:NAD+ oxidoreductase (MNXR19020_i), EC 1.2.1.-
   H2O + L-aspartate 4-semialdehyde + NAD(+) <-> H(+) + H(+) + NADH(2-) + L-aspartate(1-)  (intracellular)
   Genes: HELO_RS14615

36. ATP:L-aspartate 4-phosphotransferase (MNXR861_i), EC 2.7.2.4
   ATP + L-aspartate(1-) <-> 4-phosphonato-L-aspartic acid(2-) + ADP  (intracellular)
   Genes: HELO_RS15030 or MetaCyc_GJEE_2813_MONOMER

37. aminoacetone:oxygen oxidoreductase(deaminating) (MNXR314_i), EC 1.4.3.21, 1.4.3.4
   NH4(+) + hydrogen peroxide + methylglyoxal <-> ammonioacetone + H2O + dioxygen  (intracellular)

38. R08050 (MNXR17793_i), EC 1.14.11.-
   2-oxoglutarate + ectoine zwitterion + dioxygen <-> 5-hydroxyectoine + CO(2) + succinate(2-)  (intracellular)
   Genes: thpD

39. Acetyl-CoA:glycine C-acetyltransferase (MNXR2743_i), EC 2.3.1.29, 2.3.1.37
   H(+) + CoA + L-2-amino-3-oxobutanoate <-> acetyl-CoA(4-) + glycine  (intracellular)
   Genes: MetaCyc_GJEE_1456_MONOMER

40. 3-Phosphoserine:2-oxoglutarate aminotransferase (MNXR32268_i), EC 2.6.1.52
   2-oxoglutarate + O-phospho-L-serine <-> 3-phospho-hydroxypyruvate + L-glutamate  (intracellular)
   Genes: serC or MetaCyc_GJEE_1771_MONOMER

41. N2-acetyl-L-2,4-diaminobutanoate amidohydrolase (MNXR19016_i), EC 3.5.1.-
   H2O + N-alpha-Acetyl-L-2,4-diaminobutyrate <-> acetate + L-2,4-diazaniumylbutyrate  (intracellular)
   Genes: doeB

42. R09800 (MNXR8735_i), EC 4.2.1.108
   H2O + ectoine zwitterion <-> N-alpha-Acetyl-L-2,4-diaminobutyrate  (intracellular)
   Genes: doeA

Genes: gpmI, HELO_RS11095, MetaCyc_GJEE_30_MONOMER, MetaCyc_GJEE_848_MONOMER, thpD, HELO_RS08695, MetaCyc_GJEE_1640_MONOMER, ectA, MetaCyc_GJEE_1638_MONOMER, ectB, HELO_RS14610, MetaCyc_GJEE_1639_MONOMER, betA, HELO_RS12315, MetaCyc_GJEE_887_MONOMER, MetaCyc_GJEE_2300_MONOMER, betB, MetaCyc_GJEE_303_MONOMER, MetaCyc_GJEE_888_MONOMER, MetaCyc_GJEE_1819_MONOMER, serA, MetaCyc_GJEE_81_MONOMER, MetaCyc_GJEE_2735_MONOMER, HELO_RS08525, HELO_RS03185, HELO_RS14640, MetaCyc_GJEE_1606_MONOMER, HELO_RS15030, MetaCyc_GJEE_2813_MONOMER, serC, MetaCyc_GJEE_1771_MONOMER, HELO_RS13445, HELO_RS13450, HELO_RS13455, HELO_RS13460, MetaCyc_GJEE_2505_MONOMER, MetaCyc_GJEE_2506_MONOMER, MetaCyc_GJEE_2507_MONOMER, MetaCyc_GJEE_2508_MONOMER, serB, MetaCyc_GJEE_744_MONOMER, glyA, HELO_RS03560, gcvT, MetaCyc_GJEE_2509_MONOMER, MetaCyc_GJEE_2666_MONOMER, ilvA, HELO_RS12365, eutB, MetaCyc_GJEE_21_MONOMER, MetaCyc_GJEE_2310_MONOMER, MetaCyc_GJEE_2728_MONOMER, thrC, MetaCyc_GJEE_2927_MONOMER, asd, MetaCyc_GJEE_1280_MONOMER, HELO_RS13565, MetaCyc_GJEE_2528_MONOMER, HELO_RS16380, MetaCyc_GJEE_3076_MONOMER, gcvP, HELO_RS15605, MetaCyc_GJEE_2928_MONOMER, MetaCyc_GJEE_621_MONOMER, lpdA, pssA, MetaCyc_GJEE_348_MONOMER, trpB, trpA, MetaCyc_GJEE_1283_MONOMER, MetaCyc_GJEE_1284_MONOMER, MetaCyc_GJEE_3408_MONOMER, MetaCyc_GJEE_3409_MONOMER, doeA, doeB, HELO_RS14615, metH, metE, HELO_RS18610, MetaCyc_GJEE_2208_MONOMER, MetaCyc_GJEE_336_MONOMER, MetaCyc_GJEE_1456_MONOMER